One subsystem of acAMD-5 (celawson87/reverseEcology), a genome-scale metabolic model of an organism or community that the file does not name: 6 reactions and 5 genes.
The model file names no subsystems; reactions are grouped by the subsystem or pathway that their identifiers have in BiGG, VMH, KEGG or MetaCyc, so a group may be only a fragment of its pathway.

1. Undecaprenyl-diphosphate phosphohydrolase, EC 3.6.1.27
   H2O + Bactoprenyl diphosphate => Phosphate + H+ + Undecaprenylphosphate  (cytosol)
   Genes: acAMD-5_CDS_2367

2. UDPMurAc(oyl-L-Ala-D-gamma-Glu-L-Lys-D-Ala-D-Ala):undecaprenyl-, EC 2.7.8.13
   Undecaprenylphosphate + UDP-N-acetylmuramoyl-L-alanyl-D-glutamyl-6-carboxy-L-lysyl-D-alanyl- D-alanine <=> UMP + Undecaprenyl-diphospho-N-acetylmuramoyl-L-alanyl-D-glutamyl-meso-2-6-diaminopimeloyl-D-alanyl-D-alanine  (cytosol)
   Genes: acAMD-5_CDS_1496

3. UDPMurAc(oyl-L-Ala-D-gamma-Glu-L-Lys-D-Ala-D-Ala):undecaprenyl-, EC 2.7.8.13
   Undecaprenylphosphate + UDPMurAc(oyl-L-Ala-D-gamma-Glu-L-Lys-D-Ala-D-Ala) <=> UMP + MurAc(oyl-L-Ala-D-gamma-Glu-L-Lys-D-Ala-D-Ala)-diphospho- undecaprenol  (cytosol)
   Genes: acAMD-5_CDS_1496

4. UDP-N-acetylglucosamine-N-acetylmuramyl-(pentapeptide)pyrophosphoryl-undecaprenol N-acetylglucosamine transferase, EC 2.4.1.227
   UDP-N-acetylglucosamine + MurAc(oyl-L-Ala-D-gamma-Glu-L-Lys-D-Ala-D-Ala)-diphospho- undecaprenol <=> UDP + Undecaprenyl-diphospho-N-acetylmuramoyl-(N-acetylglucosamine)-L-alanyl-gamma-D-glutamyl-L-lysyl-D-alanyl-D-alanine  (cytosol)
   Genes: acAMD-5_CDS_1500

5. Undecaprenyl-diphospho-N-acetylmuramoyl-(N-acetylglucosamine)-, EC 6.3.5.-
   ATP + NH3 + Undecaprenyl-diphospho-N-acetylmuramoyl-(N-acetylglucosamine)-L-alanyl-gamma-D-glutamyl-L-lysyl-D-alanyl-D-alanine => ADP + Phosphate + H+ + Undecaprenyl-diphospho-N-acetylmuramoyl-(N-acetylglucosamine)-L-alanyl-D-isoglutaminyl-L-lysyl-D-alanyl-D-alanine  (cytosol)
   Genes: acAMD-5_CDS_1394 or acAMD-5_CDS_1378

6. UDP-N-acetylglucosamine-N-acetylmuramyl-(pentapeptide)pyrophosphoryl-undecaprenol N-acetylglucosamine transferase, EC 2.4.1.227
   UDP-N-acetylglucosamine + Undecaprenyl-diphospho-N-acetylmuramoyl-L-alanyl-D-glutamyl-meso-2-6-diaminopimeloyl-D-alanyl-D-alanine <=> UDP + Undecaprenyl-diphospho-N-acetylmuramoyl--N-acetylglucosamine-L-ala-D-glu-meso-2-6-diaminopimeloyl-D-ala-D-ala  (cytosol)
   Genes: acAMD-5_CDS_1500

Genes: acAMD-5_CDS_1394, acAMD-5_CDS_1378, acAMD-5_CDS_2367, acAMD-5_CDS_1500, acAMD-5_CDS_1496

Subsystem: Peptidoglycan biosynthesis